Urea cycle in Clostridium difficile CD196
Subsystem of AGORA 1.03 Clostridium difficile CD196, a genome-scale metabolic model of Clostridium difficile CD196. It holds 7 reactions and 7 genes.

reaction | equation | compartment | EC | gene rule | PMID
N-acetylglutamate synthase | Acetyl-CoA + L-glutamate(1-) → N-acetyl-L-glutamate(2-) + CoA + H+ | cytosol | 2.3.1.1 | 645462.11.peg.2018 | -
Acetylornithine deacetylase, reversible | N(2)-acetyl-L-ornithine + H2O ⇌ acetate + Ornithine | cytosol | - | 645462.11.peg.2067 or 645462.11.peg.3185 or 645462.11.peg.327 | -
ornithine carbamoyltransferase | Carbamoyl phosphate + Ornithine ⇌ L-citrulline + H+ + phosphate | cytosol | 2.1.3.3 | 645462.11.peg.2015 | -
Ornithine Decarboxylase | H+ + Ornithine → CO2 + Putrescine | cytosol | 4.1.1.17 | - | -
Spermidine Synthase | S-Adenosylmethioninamine + Putrescine → 5-Methylthioadenosine + H+ + Spermidine | cytosol | 2.5.1.16 | 645462.11.peg.884 | -
N-acetyl-g-glutamyl-phosphate reductase | 2-acetamido-5-oxopentanoate + NADP+ + phosphate ⇌ N-acetyl-L-gamma-glutamyl phosphate(3-) + H+ + NADPH | cytosol | 1.2.1.38 | 645462.11.peg.2019 | -
Arginase | L-argininium(1+) + H2O → Ornithine + Urea | cytosol | 3.5.3.1 | - | -

Genes: 645462.11.peg.2018, 645462.11.peg.2067, 645462.11.peg.3185, 645462.11.peg.327, 645462.11.peg.2019, 645462.11.peg.2015, 645462.11.peg.884